# Nucleotide metabolism - Klebsiella sp. MPUS7
KEGG pathway klp01232
Organism: Klebsiella sp. MPUS7 (Prokaryotes > Bacteria > Enterobacteria > Klebsiella)
The steps and any description are KEGG's general ones. This genome's genes are matched to them by orthology.
Only part of this genome's gene assignments is listed here.
Class: Pathway map

[Deoxyribonucleotide biosynthesis, ADP/GDP/CDP/UDP => dATP/dGTP/dCTP/dUTP (module M00053, partly present)]
1. ADP => dADP. dADP + Thioredoxin disulfide + H2O <=> Thioredoxin + ADP (R02017, EC 1.17.4.1). Catalysed by ribonucleoside-diphosphate reductase alpha chain: nrdE (GUC22_05875), nrdA (GUC22_07680); ribonucleoside-diphosphate reductase beta chain: nrdF (GUC22_05870), nrdB (GUC22_07675).
2. dADP <=> dATP. Reaction R01137.
3. New starting compound: GDP => dGDP. dGDP + Thioredoxin disulfide + H2O <=> GDP + Thioredoxin (R02019, EC 1.17.4.1). Catalysed by ribonucleoside-diphosphate reductase alpha chain: nrdE, nrdA; ribonucleoside-diphosphate reductase beta chain: nrdF, nrdB.
4. dGDP <=> dGTP. Reaction R01857.
5. New starting compound: CDP => dCDP. dCDP + Thioredoxin disulfide + H2O <=> Thioredoxin + CDP (R02024, EC 1.17.4.1). Catalysed by ribonucleoside-diphosphate reductase alpha chain: nrdE, nrdA; ribonucleoside-diphosphate reductase beta chain: nrdF, nrdB.
6. dCDP <=> dCTP. Reaction R02326.
7. New starting compound: UDP <=> dUDP. dUDP + Thioredoxin disulfide + H2O <=> Thioredoxin + UDP (R02018, EC 1.17.4.1). Catalysed by ribonucleoside-diphosphate reductase alpha chain: nrdE, nrdA; ribonucleoside-diphosphate reductase beta chain: nrdF, nrdB.
8. dUDP <=> dUTP. Reaction R02331.

[Adenine ribonucleotide degradation, AMP => Urate (module M00958, partly present)]
1. AMP => IMP. Reaction R00181.
2. IMP => Inosine. IMP + H2O <=> Inosine + Orthophosphate (R01126, EC 3.1.3.5). Catalysed by 5'/3'-nucleotidase: surE (GUC22_05125), surE (GUC22_23810); 5'-nucleotidase / UDP-sugar diphosphatase: ushA (GUC22_20430).
3. From the substrate of step 1: AMP => Adenosine. AMP + H2O <=> Adenosine + Orthophosphate (R00183, EC 3.1.3.5). Catalysed by 5'/3'-nucleotidase: surE; 5'-nucleotidase / UDP-sugar diphosphatase: ushA.
4. Adenosine => Inosine. Adenosine + H2O <=> Inosine + Ammonia (R01560, EC 3.5.4.4). Catalysed by purine-nucleoside/S-methyl-5'-thioadenosine phosphorylase / adenosine deaminase: pgeF (GUC22_06195).
5. Inosine <=> Hypoxanthine. Inosine + Orthophosphate <=> Hypoxanthine + alpha-D-Ribose 1-phosphate (R01863, EC 2.4.2.1). Catalysed by purine-nucleoside phosphorylase: deoD (GUC22_23170); purine-nucleoside/S-methyl-5'-thioadenosine phosphorylase / adenosine deaminase: pgeF; purine/pyrimidine-nucleoside phosphorylase: ppnP (GUC22_21085).
6. Hypoxanthine => Xanthine. Reaction R01768 or R01769.
7. Xanthine => Urate. Reaction R02103 or R02107.

[Pyrimidine ribonucleotide biosynthesis, UMP => UDP/UTP,CDP/CTP (module M00052, partly present)]
1. UMP <=> UDP. ATP + UMP <=> ADP + UDP (R00158, EC 2.7.4.22). Catalysed by uridylate kinase: pyrH (GUC22_22020).
2. UDP <=> UTP. Reaction R00156.
3. UTP => CTP. ATP + UTP + Ammonia <=> ADP + Orthophosphate + CTP (R00571, EC 6.3.4.2). Catalysed by CTP synthase: GUC22_17120. Alternatively: ATP + UTP + L-Glutamine + H2O <=> ADP + Orthophosphate + CTP + L-Glutamate (R00573, EC 6.3.4.2). Catalysed by CTP synthase: GUC22_17120.
4. CTP <=> CDP. Reaction R00570.

[Guanine ribonucleotide degradation, GMP => Urate (module M00959, partly present)]
1. GMP => Guanosine. GMP + H2O <=> Guanosine + Orthophosphate (R01227, EC 3.1.3.5). Catalysed by 5'/3'-nucleotidase: surE; 5'-nucleotidase / UDP-sugar diphosphatase: ushA.
2. Guanosine <=> Guanine. Guanosine + Orthophosphate <=> Guanine + alpha-D-Ribose 1-phosphate (R02147, EC 2.4.2.1). Catalysed by purine-nucleoside phosphorylase: deoD; purine-nucleoside/S-methyl-5'-thioadenosine phosphorylase / adenosine deaminase: pgeF; purine/pyrimidine-nucleoside phosphorylase: ppnP.
3. Guanine => Xanthine. Guanine + H2O <=> Xanthine + Ammonia (R01676, EC 3.5.4.3). Catalysed by guanine deaminase: guaD (GUC22_16755).
4. Xanthine => Urate. Reaction R02103 or R02107.

[Further reactions]
dUMP => dTMP. dUMP + 5,10-Methylenetetrahydrofolate <=> Dihydrofolate + dTMP (R02101, EC 2.1.1.45). Catalysed by thymidylate synthase: thyA (GUC22_04570).
N6-(1,2-Dicarboxyethyl)-AMP => AMP. N6-(1,2-Dicarboxyethyl)-AMP <=> Fumarate + AMP (R01083, EC 4.3.2.2). Catalysed by adenylosuccinate lyase: purB (GUC22_15980).
IMP => Xanthosine 5'-phosphate. IMP + NAD+ + H2O <=> Xanthosine 5'-phosphate + NADH + H+ (R01130, EC 1.1.1.205). Catalysed by IMP dehydrogenase: guaB (GUC22_06595).
dGMP => Deoxyguanosine. dGMP + H2O <=> Deoxyguanosine + Orthophosphate (R01968, EC 3.1.3.5). Catalysed by 5'/3'-nucleotidase: surE; 5'-nucleotidase / UDP-sugar diphosphatase: ushA.
Deoxyguanosine <=> Guanine. Deoxyguanosine + Orthophosphate <=> Guanine + 2-Deoxy-D-ribose 1-phosphate (R01969, EC 2.4.2.1). Catalysed by purine-nucleoside phosphorylase: deoD.
Cytosine => Uracil. Cytosine + H2O <=> Uracil + Ammonia (R00974, EC 3.5.4.1). Catalysed by cytosine/creatinine deaminase: codA (GUC22_01915), codA (GUC22_19440).
UMP => Uridine. UMP + H2O <=> Uridine + Orthophosphate (R00963, EC 3.1.3.5). Catalysed by 5'/3'-nucleotidase: surE; 5'-nucleotidase / UDP-sugar diphosphatase: ushA.
Uridine => UMP. ATP + Uridine <=> ADP + UMP (R00964, EC 2.7.1.48). Catalysed by uridine kinase: GUC22_08485.
Uridine => UMP. GTP + Uridine <=> GDP + UMP (R00968, EC 2.7.1.48). Catalysed by uridine kinase: GUC22_08485.
Uridine => Uracil. Uridine + H2O <=> Uracil + D-Ribose (R01080, EC 3.2.2.3, 3.2.2.8). Catalysed by pyrimidine-specific ribonucleoside hydrolase: rihA (GUC22_13855); non-specific riboncleoside hydrolase: rihC (GUC22_22950).
Uridine <=> Uracil. Uridine + Orthophosphate <=> Uracil + alpha-D-Ribose 1-phosphate (R01876, EC 2.4.2.2, 2.4.2.3). Catalysed by uridine phosphorylase: GUC22_26210; purine/pyrimidine-nucleoside phosphorylase: ppnP.
CMP => Cytidine. CMP + H2O <=> Cytidine + Orthophosphate (R00511, EC 3.1.3.5). Catalysed by 5'/3'-nucleotidase: surE; 5'-nucleotidase / UDP-sugar diphosphatase: ushA.
Cytidine => CMP. ATP + Cytidine <=> ADP + CMP (R00513, EC 2.7.1.48). Catalysed by uridine kinase: GUC22_08485.
Cytidine => CMP. GTP + Cytidine <=> GDP + CMP (R00517, EC 2.7.1.48). Catalysed by uridine kinase: GUC22_08485.
Cytidine => Uridine. Cytidine + H2O <=> Uridine + Ammonia (R01878, EC 3.5.4.5). Catalysed by cytidine deaminase: cdd (GUC22_07995).
Cytidine => Cytosine. Cytidine + H2O <=> Cytosine + D-Ribose (R02137, EC 3.2.2.8). Catalysed by pyrimidine-specific ribonucleoside hydrolase: rihA; non-specific riboncleoside hydrolase: rihC.
Cytidine <=> Cytosine. Cytidine + Orthophosphate <=> Cytosine + alpha-D-Ribose 1-phosphate (R02296, EC 2.4.2.2). Catalysed by purine/pyrimidine-nucleoside phosphorylase: ppnP.
dUMP => Deoxyuridine. dUMP + H2O <=> Deoxyuridine + Orthophosphate (R02102, EC 3.1.3.5). Catalysed by 5'/3'-nucleotidase: surE; 5'-nucleotidase / UDP-sugar diphosphatase: ushA.
Deoxyuridine => dUMP. ATP + Deoxyuridine <=> ADP + dUMP (R02099, EC 2.7.1.21). Catalysed by thymidine kinase: GUC22_10620.
dCMP => Deoxycytidine. dCMP + H2O <=> Deoxycytidine + Orthophosphate (R01664, EC 3.1.3.5). Catalysed by 5'/3'-nucleotidase: surE; 5'-nucleotidase / UDP-sugar diphosphatase: ushA.
Deoxycytidine => Deoxyuridine. Deoxycytidine + H2O <=> Deoxyuridine + Ammonia (R02485, EC 3.5.4.5). Catalysed by cytidine deaminase: cdd.
dTMP => Thymidine. dTMP + H2O <=> Thymidine + Orthophosphate (R01569, EC 3.1.3.5). Catalysed by 5'/3'-nucleotidase: surE; 5'-nucleotidase / UDP-sugar diphosphatase: ushA.
Thymidine => dTMP. ATP + Thymidine <=> ADP + dTMP (R01567, EC 2.7.1.21). Catalysed by thymidine kinase: GUC22_10620.
Thymidine <=> Thymine. Thymidine + Orthophosphate <=> Thymine + 2-Deoxy-D-ribose 1-phosphate (R01570, EC 2.4.2.2, 2.4.2.4). Catalysed by thymidine phosphorylase: deoA (GUC22_23180); purine/pyrimidine-nucleoside phosphorylase: ppnP.
dTTP => dTMP. dTTP + H2O <=> dTMP + Diphosphate (R11323, EC 3.6.1.9). Catalysed by nucleoside triphosphate diphosphatase: mazG (GUC22_05030).
Adenosine <=> Adenine. Adenosine + Orthophosphate <=> Adenine + alpha-D-Ribose 1-phosphate (R01561, EC 2.4.2.1). Catalysed by purine-nucleoside phosphorylase: deoD; purine-nucleoside/S-methyl-5'-thioadenosine phosphorylase / adenosine deaminase: pgeF; purine/pyrimidine-nucleoside phosphorylase: ppnP.
Xanthosine 5'-phosphate => Xanthosine. Xanthosine 5'-phosphate + H2O <=> Xanthosine + Orthophosphate (R02719, EC 3.1.3.5). Catalysed by 5'/3'-nucleotidase: surE; 5'-nucleotidase / UDP-sugar diphosphatase: ushA.
Xanthosine <=> Xanthine. Xanthosine + Orthophosphate <=> Xanthine + alpha-D-Ribose 1-phosphate (R02297, EC 2.4.2.1). Catalysed by purine-nucleoside phosphorylase: deoD; purine/pyrimidine-nucleoside phosphorylase: ppnP.
ATP => AMP. ATP + H2O <=> AMP + Diphosphate (R00087, EC 3.6.1.9). Catalysed by nucleoside triphosphate diphosphatase: mazG.
ATP => dATP. ATP + Formate <=> dATP + CO2 + H2O (R11634, EC 1.1.98.6). Catalysed by ribonucleoside-triphosphate reductase (formate): nrdD (GUC22_24100).
GTP => GMP. GTP + H2O <=> GMP + Diphosphate (R00426, EC 3.6.1.9). Catalysed by nucleoside triphosphate diphosphatase: mazG.
GTP => dGTP. GTP + Formate <=> dGTP + CO2 + H2O (R11633, EC 1.1.98.6). Catalysed by ribonucleoside-triphosphate reductase (formate): nrdD.
UTP => UMP. UTP + H2O <=> UMP + Diphosphate (R00662, EC 3.6.1.9). Catalysed by nucleoside triphosphate diphosphatase: mazG.
UTP => dUTP. UTP + Formate <=> dUTP + CO2 + H2O (R11635, EC 1.1.98.6). Catalysed by ribonucleoside-triphosphate reductase (formate): nrdD.
CTP => CMP. CTP + H2O <=> CMP + Diphosphate (R00515, EC 3.6.1.9). Catalysed by nucleoside triphosphate diphosphatase: mazG.
CTP => dCTP. CTP + Formate <=> dCTP + CO2 + H2O (R11636, EC 1.1.98.6). Catalysed by ribonucleoside-triphosphate reductase (formate): nrdD.
2'-Deoxyinosine 5'-phosphate => Deoxyinosine. 2'-Deoxyinosine 5'-phosphate + H2O <=> Deoxyinosine + Orthophosphate (R12958, EC 3.1.3.5). Catalysed by 5'/3'-nucleotidase: surE; 5'-nucleotidase / UDP-sugar diphosphatase: ushA.
Deoxyinosine <=> Hypoxanthine. Deoxyinosine + Orthophosphate <=> Hypoxanthine + 2-Deoxy-D-ribose 1-phosphate (R02748, EC 2.4.2.1). Catalysed by purine-nucleoside phosphorylase: deoD.
XTP => XDP. XTP + H2O <=> XDP + Orthophosphate (R12589, EC 3.6.1.73). Catalysed by inosine/xanthosine triphosphatase: yjjX (GUC22_23125).
ITP => IDP. ITP + H2O <=> IDP + Orthophosphate (R00719, EC 3.6.1.73). Catalysed by inosine/xanthosine triphosphatase: yjjX.
dAMP => Deoxyadenosine. dAMP + H2O <=> Deoxyadenosine + Orthophosphate (R02088, EC 3.1.3.5). Catalysed by 5'/3'-nucleotidase: surE; 5'-nucleotidase / UDP-sugar diphosphatase: ushA.
Deoxyadenosine <=> Adenine. Deoxyadenosine + Orthophosphate <=> Adenine + 2-Deoxy-D-ribose 1-phosphate (R02557, EC 2.4.2.1). Catalysed by purine-nucleoside phosphorylase: deoD.

[Modules complete in this genome]
Adenine ribonucleotide biosynthesis, IMP => ADP,ATP (M00049)
Pyrimidine deoxyribonucleotide biosynthesis, UDP => dTTP (M00938)
